Oscillatoria-nigro-viridis (paromita98/RECONSTRUCTION-OF-GENOME-SCALE-METABOLIC-MODEL): heptadecane biosynthesis
Organism: an organism or community that the file does not name
5 reactions and 1 gene.

1. Octadecanal alkane-lyase, EC 4.1.99.5
   H+ + Octadecanal → CO + Heptadecane  (cytosol)
   Genes: NC_019729_1_1095818_1096501

2. myristate-[acyl-carrier-protein] ligase, EC 6.2.1.20
   ATP + ACP + Myristic acid → PPi + H+ + AMP + Myristoyl-ACP  (cytosol)

3. laurate-[acyl-carrier-protein] ligase, EC 6.2.1.20
   ATP + ACP + ddca → PPi + H+ + AMP + Dodecanoyl-ACP  (cytosol)

4. acyl-[acyl-carrier-protein] synthetase  (n-C10:0), EC 6.2.1.20
   ATP + ACP + Decanoate → PPi + H+ + AMP + Decanoyl-ACP  (cytosol)

5. acyl-[acyl-carrier-protein] synthetase  (n-C8:0), EC 6.2.1.20
   ATP + ACP + octanoate → PPi + H+ + AMP + Octanoyl-ACP  (cytosol)